# Metabolic pathways - Thermococcus radiotolerans (part 2 of 3)
KEGG pathway trl01100
Organism: Thermococcus radiotolerans (Prokaryotes > Archaea > Methanobacteriota > Thermococcus)
Genes are placed on KEGG's reference pathway by orthology. The organism may not use every step.

[Cobalamin biosynthesis, cobyrinate a,c-diamide => cobalamin (module M00122, partly present)]
8) Adenosine-GDP-cobinamide + alpha-Ribazole <=> Cobamide coenzyme. Cobamide coenzyme + GMP <=> Adenosine-GDP-cobinamide + alpha-Ribazole (R05223, EC 2.7.8.26). Catalysed by adenosylcobinamide-GDP ribazoletransferase: A3L10_02405.

[De novo pyrimidine biosynthesis, glutamine (+ PRPP) => UMP (module M00051, partly present)]
1) L-Glutamine <=> Carbamoyl phosphate. Reaction R00575. No gene is listed for this step.
2) Carbamoyl phosphate <=> N-Carbamoyl-L-aspartate. Carbamoyl phosphate + L-Aspartate <=> Orthophosphate + N-Carbamoyl-L-aspartate (R01397, EC 2.1.3.2). Catalysed by aspartate carbamoyltransferase catalytic subunit: A3L10_07325; aspartate carbamoyltransferase regulatory subunit: A3L10_07330.
3) N-Carbamoyl-L-aspartate <=> (S)-Dihydroorotate. (S)-Dihydroorotate + H2O <=> N-Carbamoyl-L-aspartate (R01993, EC 3.5.2.3). Catalysed by dihydroorotase: A3L10_09230.
4) (S)-Dihydroorotate <=> Orotate. (S)-Dihydroorotate + NAD+ <=> Orotate + H+ + NADH (R01869, EC 1.3.1.14). Catalysed by dihydroorotate dehydrogenase electron transfer subunit: A3L10_09225; dihydroorotate dehydrogenase (NAD+) catalytic subunit: A3L10_06880.
5) Orotate + 5-Phospho-alpha-D-ribose 1-diphosphate <=> Orotidine 5'-phosphate. Orotidine 5'-phosphate + Diphosphate <=> Orotate + 5-Phospho-alpha-D-ribose 1-diphosphate (R01870, EC 2.4.2.10). Catalysed by orotate phosphoribosyltransferase: A3L10_07910.
6) Orotidine 5'-phosphate <=> UMP. Orotidine 5'-phosphate <=> UMP + CO2 (R00965, EC 4.1.1.23). Catalysed by orotidine-5'-phosphate decarboxylase: A3L10_06330.

[NAD biosynthesis, aspartate => quinolinate => NAD (module M00115, partly present)]
1) L-Aspartate <=> Iminoaspartate. L-Aspartate + Oxygen <=> Iminoaspartate + Hydrogen peroxide (R00481, EC 1.4.3.16). Catalysed by L-aspartate oxidase: A3L10_09770.
2) Iminoaspartate <=> Quinolinate. Quinolinate + 2 H2O + Orthophosphate <=> Iminoaspartate + Glycerone phosphate (R04292, EC 2.5.1.72). Catalysed by quinolinate synthase: A3L10_09775.
3) Quinolinate <=> Nicotinate D-ribonucleotide. Nicotinate D-ribonucleotide + Diphosphate + CO2 <=> Quinolinate + 5-Phospho-alpha-D-ribose 1-diphosphate (R03348, EC 2.4.2.19). Catalysed by nicotinate-nucleotide pyrophosphorylase (carboxylating): A3L10_09780.
4) Nicotinate D-ribonucleotide <=> Deamino-NAD+. ATP + Nicotinate D-ribonucleotide <=> Diphosphate + Deamino-NAD+ (R03005, EC 2.7.7.1). Catalysed by nicotinamide-nucleotide adenylyltransferase: A3L10_00070.
5) Deamino-NAD+ <=> NAD+. ATP + Deamino-NAD+ + Ammonia <=> AMP + Diphosphate + NAD+ (R00189, EC 6.3.1.5). Catalysed by NAD+ synthase: A3L10_09265.

[Pyrimidine deoxyribonucleotide biosynthesis, UDP => dTTP (module M00938, partly present)]
1) UDP <=> dUDP. Reaction R02018 (A3L10_09535), as in step 7 of module M00053.
2) dUDP <=> dUTP. Reaction R02331 (A3L10_01140), as in step 8 of module M00053.
3) dUTP <=> dUMP. Reaction R02100. No gene is listed for this step.
4) dUMP <=> dTMP. 5,10-Methylenetetrahydrofolate + dUMP + NADPH + H+ <=> Tetrahydrofolate + dTMP + NADP+ (R06613, EC 2.1.1.148). Catalysed by thymidylate synthase (FAD): A3L10_03645.
5) dTMP <=> dTDP. ATP + dTMP <=> ADP + dTDP (R02094, EC 2.7.4.9). Catalysed by dTMP kinase: A3L10_04430.
6) dTDP <=> dTTP. ATP + dTDP <=> ADP + dTTP (R02093, EC 2.7.4.6). Catalysed by nucleoside-diphosphate kinase: A3L10_01140.

[Guanine ribonucleotide biosynthesis, IMP => GDP,GTP (module M00050, partly present)]
1) IMP <=> Xanthosine 5'-phosphate. IMP + NAD+ + H2O <=> Xanthosine 5'-phosphate + NADH + H+ (R01130, EC 1.1.1.205). Catalysed by IMP dehydrogenase: A3L10_09765.
2) Xanthosine 5'-phosphate <=> GMP. ATP + Xanthosine 5'-phosphate + Ammonia <=> AMP + Diphosphate + GMP (R01230, EC 6.3.5.2). Catalysed by GMP synthase (glutamine-hydrolysing): A3L10_09845, A3L10_09850. Alternatively: ATP + Xanthosine 5'-phosphate + L-Glutamine + H2O <=> AMP + Diphosphate + GMP + L-Glutamate (R01231, EC 6.3.5.2). Catalysed by GMP synthase (glutamine-hydrolysing): A3L10_09845, A3L10_09850.
3) GMP <=> GDP. Reaction R00332. No gene is listed for this step.
4) GDP <=> GTP. ATP + GDP <=> ADP + GTP (R00330, EC 2.7.4.6). Catalysed by nucleoside-diphosphate kinase: A3L10_01140.

[Assimilatory sulfate reduction, sulfate => H2S (module M00176, partly present)]
1) Sulfate <=> Adenylyl sulfate. ATP + Sulfate <=> Diphosphate + Adenylyl sulfate (R00529, EC 2.7.7.4). Catalysed by sulfate adenylyltransferase: A3L10_09675.
2) Adenylyl sulfate <=> 3'-Phosphoadenylyl sulfate. ATP + Adenylyl sulfate <=> ADP + 3'-Phosphoadenylyl sulfate (R00509, EC 2.7.1.25). Catalysed by adenylylsulfate kinase: A3L10_09660.
3) 3'-Phosphoadenylyl sulfate <=> Sulfite. Thioredoxin + 3'-Phosphoadenylyl sulfate <=> Thioredoxin disulfide + Sulfite + Adenosine 3',5'-bisphosphate (R02021, EC 1.8.4.8). Catalysed by phosphoadenosine phosphosulfate reductase: A3L10_01110.
4) Sulfite <=> Hydrogen sulfide. Reaction R00858 or R00859. No gene is listed for this step.

[Glycine cleavage system (module M00621, partly present)]
1) Glycine + Lipoylprotein <=> [Protein]-S8-aminomethyldihydrolipoyllysine + CO2 (R03425, EC 1.4.4.2). Catalysed by glycine cleavage system P protein (glycine dehydrogenase) subunit 1: A3L10_04515; glycine cleavage system P protein (glycine dehydrogenase) subunit 2: A3L10_04520.
2) [Protein]-S8-aminomethyldihydrolipoyllysine + Tetrahydrofolate <=> Dihydrolipoylprotein + 5,10-Methylenetetrahydrofolate + Ammonia (R04125, EC 2.1.2.10). Catalysed by glycine cleavage system T protein (aminomethyltransferase): A3L10_07770.
3) Dihydrolipoylprotein <=> Lipoylprotein. Reaction R03815. No gene is listed for this step.
4) From the substrate of step 2: Glycine + Tetrahydrofolate <=> Ammonia + 5,10-Methylenetetrahydrofolate. Glycine + Tetrahydrofolate + NAD+ <=> 5,10-Methylenetetrahydrofolate + Ammonia + CO2 + NADH + H+ (R01221, EC 1.4.1.27). Catalysed by glycine cleavage system P protein (glycine dehydrogenase) subunit 1: A3L10_04515; glycine cleavage system P protein (glycine dehydrogenase) subunit 2: A3L10_04520; glycine cleavage system T protein (aminomethyltransferase): A3L10_07770; glycine cleavage system H protein: A3L10_06485.

[UDP-GalNAc biosynthesis, Fru-6P => UDP-GalNAc (module M01002, partly present)]
1) D-Fructose 6-phosphate <=> D-Glucosamine 6-phosphate. Reaction R00768 (A3L10_01960, A3L10_08920), as in step 1 of module M00909.
2) D-Glucosamine 6-phosphate <=> D-Galactosamine 6-phosphate. Reaction R12220. No gene is listed for this step.
3) D-Galactosamine 6-phosphate <=> alpha-D-Galactosamine 1-phosphate. Reaction R12221. No gene is listed for this step.
4) alpha-D-Galactosamine 1-phosphate <=> N-Acetyl-alpha-D-galactosamine 1-phosphate. Acetyl-CoA + alpha-D-Galactosamine 1-phosphate <=> CoA + N-Acetyl-alpha-D-galactosamine 1-phosphate (R12242, EC 2.3.1.276). Catalysed by UDP-N-acetylglucosamine diphosphorylase / glucose-1-phosphate thymidylyltransferase / UDP-N-acetylgalactosamine diphosphorylase / glucosamine-1-phosphate N-acetyltransferase / galactosamine-1-phosphate N-acetyltransferase: A3L10_04085.
5) N-Acetyl-alpha-D-galactosamine 1-phosphate <=> UDP-N-acetyl-D-galactosamine. UTP + N-Acetyl-alpha-D-galactosamine 1-phosphate <=> Diphosphate + UDP-N-acetyl-D-galactosamine (R10183, EC 2.7.7.83). Catalysed by UDP-N-acetylglucosamine diphosphorylase / glucose-1-phosphate thymidylyltransferase / UDP-N-acetylgalactosamine diphosphorylase / glucosamine-1-phosphate N-acetyltransferase / galactosamine-1-phosphate N-acetyltransferase: A3L10_04085.

[Methionine degradation (module M00035, partly present)]
1) L-Methionine <=> S-Adenosyl-L-methionine. Orthophosphate + Diphosphate + S-Adenosyl-L-methionine <=> ATP + L-Methionine + H2O (R00177, EC 2.5.1.6). Catalysed by S-adenosylmethionine synthetase: A3L10_03050.
2) S-Adenosyl-L-methionine <=> S-Adenosyl-L-homocysteine. Reaction R04858. No gene is listed for this step.
3) S-Adenosyl-L-homocysteine <=> L-Homocysteine. S-Adenosyl-L-homocysteine + H2O <=> Adenosine + L-Homocysteine (R00192, EC 3.13.2.1). Catalysed by adenosylhomocysteinase: A3L10_06040.
4) L-Serine + L-Homocysteine <=> L-Cystathionine. Reaction R01290. No gene is listed for this step.

[Propanoyl-CoA metabolism, propanoyl-CoA => succinyl-CoA (module M00741, partly present)]
1) Propanoyl-CoA <=> (S)-Methylmalonyl-CoA. Reaction R01859. No gene is listed for this step.
2) (S)-Methylmalonyl-CoA <=> (R)-Methylmalonyl-CoA. (R)-Methylmalonyl-CoA <=> (S)-Methylmalonyl-CoA (R02765, EC 5.1.99.1). Catalysed by methylmalonyl-CoA/ethylmalonyl-CoA epimerase: A3L10_00495.
3) (R)-Methylmalonyl-CoA <=> Succinyl-CoA (R00833, EC 5.4.99.2). Catalysed by methylmalonyl-CoA mutase, N-terminal domain: A3L10_00280; methylmalonyl-CoA mutase, C-terminal domain: A3L10_00485.

[Glycogen degradation, glycogen => glucose-6P (module M00855, partly present)]
1) Starch <=> D-Glucose 1-phosphate. Starch + Orthophosphate <=> Amylose + D-Glucose 1-phosphate (R02111, EC 2.4.1.1). Catalysed by glycogen phosphorylase: A3L10_04410; 4-alpha-glucanotransferase: A3L10_08960.
2) D-Glucose 1-phosphate <=> D-Glucose 6-phosphate (R08639, EC 5.4.2.2). Catalysed by phosphomannomutase / phosphoglucomutase: A3L10_04670.

[Thiamine salvage pathway, HMP/HET => TMP (module M00899, partly present)]
1) 5-(2-Hydroxyethyl)-4-methylthiazole <=> 4-Methyl-5-(2-phosphooxyethyl)thiazole. ATP + 5-(2-Hydroxyethyl)-4-methylthiazole <=> ADP + 4-Methyl-5-(2-phosphooxyethyl)thiazole (R04448, EC 2.7.1.50). Catalysed by hydroxyethylthiazole kinase: A3L10_02805.
2) New starting compound: 4-Amino-5-hydroxymethyl-2-methylpyrimidine <=> 4-Amino-2-methyl-5-(phosphooxymethyl)pyrimidine. Reaction R03471. No gene is listed for this step.
3) 4-Amino-2-methyl-5-(phosphooxymethyl)pyrimidine <=> 4-Amino-5-hydroxymethyl-2-methylpyrimidine diphosphate. Reaction R04509. No gene is listed for this step.
4) 4-Amino-5-hydroxymethyl-2-methylpyrimidine diphosphate + 4-Methyl-5-(2-phosphooxyethyl)thiazole <=> Thiamin monophosphate. 4-Amino-5-hydroxymethyl-2-methylpyrimidine diphosphate + 4-Methyl-5-(2-phosphooxyethyl)thiazole <=> Diphosphate + Thiamin monophosphate (R03223, EC 2.5.1.3). Catalysed by thiamine-phosphate pyrophosphorylase: A3L10_02800.

[UDP-Xyl/L-Ara biosynthesis, UDP-Glc => UDP-Xyl => UDP-L-Ala (module M00997, partly present)]
1) UDP-glucose <=> UDP-glucuronate. UDP-glucose + H2O + 2 NAD+ <=> UDP-glucuronate + 2 NADH + 2 H+ (R00286, EC 1.1.1.22). Catalysed by UDPglucose 6-dehydrogenase: A3L10_08865.
2) UDP-glucuronate <=> UDP-D-xylose. UDP-glucuronate <=> UDP-D-xylose + CO2 (R01384, EC 4.1.1.35). Catalysed by UDP-glucuronate decarboxylase: A3L10_08855.
3) UDP-D-xylose <=> UDP-L-arabinose. Reaction R01473. No gene is listed for this step.

[Further reactions]
  Acetoacetyl-[acp] <=> (3R)-3-Hydroxybutanoyl-[acyl-carrier protein]. (3R)-3-Hydroxybutanoyl-[acyl-carrier protein] + NADP+ <=> Acetoacetyl-[acp] + NADPH + H+ (R04533, EC 1.1.1.100). Catalysed by 3-oxoacyl-[acyl-carrier protein] reductase: A3L10_02285, A3L10_03495.
  3-Oxohexanoyl-[acp] <=> (3R)-3-Hydroxyhexanoyl-[acyl-carrier protein]. (3R)-3-Hydroxyhexanoyl-[acyl-carrier protein] + NADP+ <=> 3-Oxohexanoyl-[acp] + NADPH + H+ (R04953, EC 1.1.1.100). Catalysed by 3-oxoacyl-[acyl-carrier protein] reductase: A3L10_02285, A3L10_03495.
  3-Oxooctanoyl-[acp] <=> (3R)-3-Hydroxyoctanoyl-[acyl-carrier protein]. (3R)-3-Hydroxyoctanoyl-[acyl-carrier protein] + NADP+ <=> 3-Oxooctanoyl-[acp] + NADPH + H+ (R04536, EC 1.1.1.100). Catalysed by 3-oxoacyl-[acyl-carrier protein] reductase: A3L10_02285, A3L10_03495.
  3-Oxodecanoyl-[acp] <=> (3R)-3-Hydroxydecanoyl-[acyl-carrier protein]. (3R)-3-Hydroxydecanoyl-[acyl-carrier protein] + NADP+ <=> 3-Oxodecanoyl-[acp] + NADPH (R04534, EC 1.1.1.100). Catalysed by 3-oxoacyl-[acyl-carrier protein] reductase: A3L10_02285, A3L10_03495.
  3-Oxododecanoyl-[acp] <=> (3R)-3-Hydroxydodecanoyl-[acyl-carrier protein]. (3R)-3-Hydroxydodecanoyl-[acyl-carrier protein] + NADP+ <=> 3-Oxododecanoyl-[acp] + NADPH + H+ (R04964, EC 1.1.1.100). Catalysed by 3-oxoacyl-[acyl-carrier protein] reductase: A3L10_02285, A3L10_03495.
  3-Oxotetradecanoyl-[acp] <=> (3R)-3-Hydroxytetradecanoyl-[acyl-carrier protein]. (3R)-3-Hydroxytetradecanoyl-[acyl-carrier protein] + NADP+ <=> 3-Oxotetradecanoyl-[acp] + NADPH + H+ (R04566, EC 1.1.1.100). Catalysed by 3-oxoacyl-[acyl-carrier protein] reductase: A3L10_02285, A3L10_03495.
  3-Oxohexadecanoyl-[acp] <=> (3R)-3-Hydroxypalmitoyl-[acyl-carrier protein]. (3R)-3-Hydroxypalmitoyl-[acyl-carrier protein] + NADP+ <=> 3-Oxohexadecanoyl-[acp] + NADPH + H+ (R04543, EC 1.1.1.100). Catalysed by 3-oxoacyl-[acyl-carrier protein] reductase: A3L10_02285, A3L10_03495.
  3-Oxohexanoyl-CoA <=> Butanoyl-CoA + Acetyl-CoA. Acetyl-CoA + Butanoyl-CoA <=> CoA + 3-Oxohexanoyl-CoA (R01177, EC 2.3.1.9). Catalysed by acetyl-CoA C-acetyltransferase: A3L10_06660.
  Fumarate <=> (S)-Malate. (S)-Malate <=> Fumarate + H2O (R01082, EC 4.2.1.2). Catalysed by fumarate hydratase subunit alpha: A3L10_07495; fumarate hydratase subunit beta: A3L10_07490.
  2-Hydroxymuconate <=> gamma-Oxalocrotonate (R03966, EC 5.3.2.6). Catalysed by 4-oxalocrotonate tautomerase: A3L10_04815.
  2-Hydroxy-5-methyl-cis,cis-muconate <=> 2-Oxo-5-methyl-cis-muconate (R05389, EC 5.3.2.6). Catalysed by 4-oxalocrotonate tautomerase: A3L10_04815.
  Dolichyl phosphate <=> N-Acetyl-D-glucosaminyldiphosphodolichol. UDP-N-acetyl-alpha-D-glucosamine + Dolichyl phosphate <=> UMP + N-Acetyl-D-glucosaminyldiphosphodolichol (R05969, EC 2.7.8.15). Catalysed by UDP-N-acetylglucosamine--dolichyl-phosphate N-acetylglucosaminephosphotransferase: A3L10_07035.
  Acetyl-CoA <=> Pyruvate. 2 Reduced ferredoxin + Acetyl-CoA + CO2 + 2 H+ <=> 2 Oxidized ferredoxin + Pyruvate + CoA (R01196, EC 1.2.7.1, 1.2.7.11). Catalysed by pyruvate ferredoxin oxidoreductase alpha subunit: porA (A3L10_07595); pyruvate ferredoxin oxidoreductase beta subunit: A3L10_07600; pyruvate ferredoxin oxidoreductase delta subunit: porD (A3L10_07590); 2-oxoglutarate/2-oxoacid ferredoxin oxidoreductase subunit alpha: A3L10_02905, A3L10_02920; 2-oxoglutarate/2-oxoacid ferredoxin oxidoreductase subunit beta: A3L10_02910, A3L10_02925; 2-oxoisovalerate/pyruvate ferredoxin oxidoreductase gamma subunit: A3L10_07570.
  Pyruvate <=> Phosphoenolpyruvate. ATP + Pyruvate + H2O <=> AMP + Phosphoenolpyruvate + Orthophosphate (R00199, EC 2.7.9.2). Catalysed by pyruvate, water dikinase: A3L10_04990.
  Phosphoenolpyruvate <=> Oxaloacetate. Orthophosphate + Oxaloacetate <=> H2O + Phosphoenolpyruvate + CO2 (R00345, EC 4.1.1.31). Catalysed by phosphoenolpyruvate carboxylase: A3L10_00985.
  Pyruvate <=> Oxaloacetate. ATP + Pyruvate + HCO3- <=> ADP + Orthophosphate + Oxaloacetate (R00344, EC 6.4.1.1). Catalysed by pyruvate carboxylase subunit B: A3L10_01435.
  Succinyl-CoA <=> 2-Oxoglutarate. 2 Reduced ferredoxin + Succinyl-CoA + CO2 + 2 H+ <=> 2 Oxidized ferredoxin + 2-Oxoglutarate + CoA (R01197, EC 1.2.7.11, 1.2.7.3). Catalysed by 2-oxoglutarate/2-oxoacid ferredoxin oxidoreductase subunit alpha: A3L10_02905, A3L10_02920; 2-oxoglutarate/2-oxoacid ferredoxin oxidoreductase subunit beta: A3L10_02910, A3L10_02925; 2-oxoglutarate ferredoxin oxidoreductase subunit delta: A3L10_02900; 2-oxoglutarate ferredoxin oxidoreductase subunit gamma: A3L10_02915, A3L10_02930.
  (2S)-Ethylmalonyl-CoA <=> (2R)-Ethylmalonyl-CoA (R09979, EC 5.1.99.1). Catalysed by methylmalonyl-CoA/ethylmalonyl-CoA epimerase: A3L10_00495.
  2-Oxoglutarate <=> L-Glutamate. L-Glutamate + NADP+ + H2O <=> 2-Oxoglutarate + Ammonia + NADPH + H+ (R00248, EC 1.4.1.13, 1.4.1.3). Catalysed by glutamate dehydrogenase (NAD(P)+): A3L10_05050; glutamate synthase (NADPH) small chain: A3L10_06475, A3L10_06975, A3L10_07615.
  CO2 + D-Ribulose 1,5-bisphosphate <=> 3-Phospho-D-glycerate. D-Ribulose 1,5-bisphosphate + CO2 + H2O <=> 2 3-Phospho-D-glycerate (R00024, EC 4.1.1.39). Catalysed by ribulose-bisphosphate carboxylase large chain: A3L10_06225.
  D-Erythrose 4-phosphate + Glycerone phosphate <=> Sedoheptulose 1,7-bisphosphate. Sedoheptulose 1,7-bisphosphate <=> Glycerone phosphate + D-Erythrose 4-phosphate (R01829, EC 4.1.2.13). Catalysed by fructose-bisphosphate aldolase, class I: A3L10_01440.
  6-(Hydroxymethyl)-7,8-dihydropterin <=> 6-Hydroxymethyl-7,8-dihydropterin diphosphate. ATP + 6-(Hydroxymethyl)-7,8-dihydropterin <=> AMP + 6-Hydroxymethyl-7,8-dihydropterin diphosphate (R03503, EC 2.7.6.3). Catalysed by 2-amino-4-hydroxy-6-hydroxymethyldihydropteridine diphosphokinase: A3L10_00215.
  6-(Hydroxymethyl)-7,8-dihydropterin <=> Dihydropteroate. 6-(Hydroxymethyl)-7,8-dihydropterin + 4-Aminobenzoate <=> Dihydropteroate + H2O (R03066, EC 2.5.1.15). Catalysed by dihydropteroate synthase: A3L10_03950.
  6-Hydroxymethyl-7,8-dihydropterin diphosphate <=> Dihydropteroate. 6-Hydroxymethyl-7,8-dihydropterin diphosphate + 4-Aminobenzoate <=> Diphosphate + Dihydropteroate (R03067, EC 2.5.1.15). Catalysed by dihydropteroate synthase: A3L10_03950.
  5'-Methylthioadenosine <=> S-Methyl-5-thio-D-ribose 1-phosphate. 5'-Methylthioadenosine + Orthophosphate <=> Adenine + S-Methyl-5-thio-D-ribose 1-phosphate (R01402, EC 2.4.2.28). Catalysed by 5'-methylthioadenosine phosphorylase: A3L10_08570.
  S-Methyl-5-thio-D-ribose 1-phosphate <=> S-Methyl-5-thio-D-ribulose 1-phosphate (R04420, EC 5.3.1.23). Catalysed by methylthioribose-1-phosphate isomerase: A3L10_01240.
  Pyruvate <=> (S)-2-Acetolactate. (S)-2-Acetolactate + CO2 <=> 2 Pyruvate (R00226, EC 2.2.1.6). Catalysed by acetolactate synthase I/III small subunit: A3L10_06530.
  2-Oxobutanoate <=> (S)-2-Aceto-2-hydroxybutanoate. Pyruvate + 2-Oxobutanoate <=> (S)-2-Aceto-2-hydroxybutanoate + CO2 (R08648, EC 2.2.1.6). Catalysed by acetolactate synthase I/III small subunit: A3L10_06530.
  L-2-Aminoadipate <=> 2-Oxoadipate. L-2-Aminoadipate + 2-Oxoglutarate <=> 2-Oxoadipate + L-Glutamate (R01939, EC 2.6.1.39). Catalysed by 2-aminoadipate transaminase: A3L10_06690.
  Glycine <=> L-Serine. 5,10-Methylenetetrahydrofolate + Glycine + H2O <=> Tetrahydrofolate + L-Serine (R00945, EC 2.1.2.1). Catalysed by glycine hydroxymethyltransferase: A3L10_01770.
  Hydroxypyruvate <=> D-Glycerate. D-Glycerate + NAD+ <=> Hydroxypyruvate + NADH + H+ (R01388, EC 1.1.1.26). Catalysed by glyoxylate reductase: A3L10_01160, A3L10_02995.
  D-Glycerate <=> 2-Phospho-D-glycerate. D-Glycerate + ATP <=> 2-Phospho-D-glycerate + ADP (R08572, EC 2.7.1.165). Catalysed by glycerate 2-kinase: A3L10_06140.
  alpha-D-Glucose 6-phosphate <=> beta-D-Glucose 6-phosphate (R02739, EC 5.3.1.9). Catalysed by glucose-6-phosphate isomerase, archaeal: A3L10_04700.
  L-Glutamate <=> L-Glutamyl-tRNA(Glu). tRNA(Glu) + L-Glutamate + ATP <=> L-Glutamyl-tRNA(Glu) + Diphosphate + AMP (R05578, EC 6.1.1.17). Catalysed by glutamyl-tRNA synthetase: gltX (A3L10_04405).
  2-Phosphoglycolate <=> Glycolate. 2-Phosphoglycolate + H2O <=> Glycolate + Orthophosphate (R01334, EC 3.1.3.18). Catalysed by phosphoglycolate phosphatase: A3L10_04155; phosphoglycolate phosphatase: A3L10_09545.
  Glyoxylate + L-Glutamate <=> 2-Oxoglutarate + Glycine. Glycine + 2-Oxoglutarate <=> Glyoxylate + L-Glutamate (R00372, EC 2.6.1.-). Catalysed by 2-aminoadipate transaminase: A3L10_06690; glyoxylate aminotransferase: A3L10_04620.
  Glyoxylate <=> Glycine. L-Alanine + Glyoxylate <=> Pyruvate + Glycine (R00369, EC 2.6.1.-). Catalysed by 2-aminoadipate transaminase: A3L10_06690; glyoxylate aminotransferase: A3L10_04620.
  3-Ketoglutaryl-[acp] methyl ester <=> 3-Hydroxyglutaryl-[acp] methyl ester. 3-Ketoglutaryl-[acp] methyl ester + NADPH + H+ <=> 3-Hydroxyglutaryl-[acp] methyl ester + NADP+ (R10116, EC 1.1.1.100). Catalysed by 3-oxoacyl-[acyl-carrier protein] reductase: A3L10_02285, A3L10_03495.
  3-Ketopimeloyl-[acp] methyl ester <=> 3-Hydroxypimeloyl-[acp] methyl ester. 3-Ketopimeloyl-[acp] methyl ester + NADPH + H+ <=> 3-Hydroxypimeloyl-[acp] methyl ester + NADP+ (R10120, EC 1.1.1.100). Catalysed by 3-oxoacyl-[acyl-carrier protein] reductase: A3L10_02285, A3L10_03495.
  FMN <=> FAD. ATP + FMN <=> Diphosphate + FAD (R00161, EC 2.7.7.2). Catalysed by FAD synthetase: A3L10_06340.
  Adenylyl-[sulfur-carrier protein] <=> Thiocarboxy-[sulfur-carrier protein]. [Enzyme]-S-sulfanylcysteine + Adenylyl-[sulfur-carrier protein] + Reduced acceptor <=> AMP + Thiocarboxy-[sulfur-carrier protein] + [Enzyme]-cysteine + Acceptor (R07461, EC 2.8.1.4). Catalysed by tRNA uracil 4-sulfurtransferase: A3L10_00750, A3L10_00770.
  4-Amino-5-hydroxymethyl-2-methylpyrimidine diphosphate + 2-(2-Carboxy-4-methylthiazol-5-yl)ethyl phosphate <=> Thiamin monophosphate. 4-Amino-5-hydroxymethyl-2-methylpyrimidine diphosphate + 2-(2-Carboxy-4-methylthiazol-5-yl)ethyl phosphate <=> Thiamin monophosphate + Diphosphate + CO2 (R10712, EC 2.5.1.3). Catalysed by thiamine-phosphate pyrophosphorylase: A3L10_02800.
  Thiamin monophosphate <=> Thiamin diphosphate. ATP + Thiamin monophosphate <=> ADP + Thiamin diphosphate (R00617, EC 2.7.4.16). Catalysed by thiamine-monophosphate kinase: A3L10_03790.
  4-Hydroxy-3-polyprenylbenzoate <=> 2-Polyprenylphenol. 2-Polyprenylphenol + CO2 <=> 4-Hydroxy-3-polyprenylbenzoate (R04985, EC 4.1.1.98). Catalysed by flavin prenyltransferase: A3L10_02515.
  L-Aspartate 4-semialdehyde <=> (2S,4S)-4-Hydroxy-2,3,4,5-tetrahydrodipicolinate. L-Aspartate 4-semialdehyde + Pyruvate <=> (2S,4S)-4-Hydroxy-2,3,4,5-tetrahydrodipicolinate + H2O (R10147, EC 4.3.3.7). Catalysed by 4-hydroxy-tetrahydrodipicolinate synthase: A3L10_03305.
  N-Succinyl-LL-2,6-diaminoheptanedioate <=> LL-2,6-Diaminoheptanedioate. N-Succinyl-LL-2,6-diaminoheptanedioate + H2O <=> Succinate + LL-2,6-Diaminoheptanedioate (R02734, EC 3.5.1.18). Catalysed by succinyl-diaminopimelate desuccinylase: A3L10_09405.
  L-Aspartate 4-semialdehyde <=> L-Homoserine. L-Homoserine + NAD+ <=> L-Aspartate 4-semialdehyde + NADH + H+ (R01773, EC 1.1.1.3). Catalysed by homoserine dehydrogenase: A3L10_05740.
  L-Aspartate 4-semialdehyde <=> L-Homoserine. L-Homoserine + NADP+ <=> L-Aspartate 4-semialdehyde + NADPH + H+ (R01775, EC 1.1.1.3). Catalysed by homoserine dehydrogenase: A3L10_05740.
  Oxaloacetate <=> L-Aspartate. L-Aspartate + 2-Oxoglutarate <=> Oxaloacetate + L-Glutamate (R00355, EC 2.6.1.1). Catalysed by aspartate aminotransferase: A3L10_06370.
  Coenzyme M 7-mercaptoheptanoylthreonine-phosphate heterodisulfide <=> Coenzyme B + Coenzyme M. Coenzyme B + Coenzyme M + 2 Reduced ferredoxin + 2 CO2 + 2 H+ <=> Coenzyme M 7-mercaptoheptanoylthreonine-phosphate heterodisulfide + 2 Oxidized ferredoxin + 2 Formate (R11944, EC 1.8.98.6). Catalysed by formate dehydrogenase (coenzyme F420) alpha subunit: A3L10_09785.
  N-Acetyl-L-citrulline <=> L-Citrulline. N-Acetyl-L-citrulline + H2O <=> Acetate + L-Citrulline (R09107, EC 3.5.1.16). Catalysed by acetylornithine deacetylase: A3L10_01210.
  7,8-Dihydroneopterin 3'-triphosphate <=> 6-Carboxy-5,6,7,8-tetrahydropterin. 7,8-Dihydroneopterin 3'-triphosphate + H2O <=> 6-Carboxy-5,6,7,8-tetrahydropterin + Acetaldehyde + Triphosphate (R09959, EC 4.1.2.50). Catalysed by 6-pyruvoyltetrahydropterin/6-carboxytetrahydropterin synthase: A3L10_01275.
  6-Carboxy-5,6,7,8-tetrahydropterin <=> 7-Carboxy-7-carbaguanine. 6-Carboxy-5,6,7,8-tetrahydropterin <=> 7-Carboxy-7-carbaguanine + Ammonia (R10002, EC 4.3.99.3). Catalysed by 7-carboxy-7-deazaguanine synthase: A3L10_03540.
  7-Carboxy-7-carbaguanine <=> 7-Cyano-7-carbaguanine. 2 ATP + Ammonia + 7-Carboxy-7-carbaguanine <=> 2 AMP + 2 Diphosphate + 7-Cyano-7-carbaguanine (R09978, EC 6.3.4.20). Catalysed by 7-cyano-7-deazaguanine synthase: A3L10_06895.
  CO2 <=> CO. CO + H2O + 2 Oxidized ferredoxin <=> CO2 + 2 Reduced ferredoxin + 2 H+ (R07157, EC 1.2.7.4). Catalysed by anaerobic carbon-monoxide dehydrogenase iron sulfur subunit: A3L10_07630; anaerobic carbon-monoxide dehydrogenase catalytic subunit: A3L10_07625.
  Fumarate <=> Succinate. Fumarate + Coenzyme M + Coenzyme B <=> Succinate + Coenzyme M 7-mercaptoheptanoylthreonine-phosphate heterodisulfide (R10660, EC 1.3.4.1). Catalysed by fumarate reductase (CoM/CoB) subunit B: A3L10_02300.
  IMP <=> Inosine. IMP + H2O <=> Inosine + Orthophosphate (R01126, EC 3.1.3.5). Catalysed by 5'/3'-nucleotidase: A3L10_02890.
  AMP <=> Adenosine. AMP + H2O <=> Adenosine + Orthophosphate (R00183, EC 3.1.3.5). Catalysed by 5'/3'-nucleotidase: A3L10_02890.
  Maleic acid <=> Fumarate (R01087, EC 5.2.1.1). Catalysed by maleate isomerase: A3L10_00735.
  7,8-Dihydroneopterin 3'-triphosphate <=> 6-Pyruvoyltetrahydropterin. 7,8-Dihydroneopterin 3'-triphosphate <=> 6-Pyruvoyltetrahydropterin + Triphosphate (R04286, EC 4.2.3.12). Catalysed by 6-pyruvoyltetrahydropterin/6-carboxytetrahydropterin synthase: A3L10_01275.
  L-Tyrosine <=> Tyramine. L-Tyrosine <=> Tyramine + CO2 (R00736, EC 4.1.1.25). Catalysed by tyrosine decarboxylase / aspartate 1-decarboxylase: A3L10_08935.
  Ammonia <=> L-Glutamine. ATP + L-Glutamate + Ammonia <=> ADP + Orthophosphate + L-Glutamine (R00253, EC 6.3.1.2). Catalysed by glutamine synthetase: A3L10_09275.
  Carbamoyl phosphate <=> L-Citrulline. Carbamoyl phosphate + L-Ornithine <=> Orthophosphate + L-Citrulline (R01398, EC 2.1.3.3). Catalysed by ornithine carbamoyltransferase: A3L10_03660.
  N-Acetylornithine <=> L-Ornithine. N-Acetylornithine + H2O <=> Acetate + L-Ornithine (R00669, EC 3.5.1.16). Catalysed by acetylornithine deacetylase: A3L10_01210.
  D-Glyceraldehyde <=> D-Glycerate. D-Glyceraldehyde + H2O + Oxidized ferredoxin <=> D-Glycerate + H+ + Reduced ferredoxin (R08571, EC 1.2.7.5). Catalysed by aldehyde:ferredoxin oxidoreductase: A3L10_02065, A3L10_03610, A3L10_05160, A3L10_06915.
  L-Tyrosine <=> 3-(4-Hydroxyphenyl)pyruvate. L-Tyrosine + 2-Oxoglutarate <=> 3-(4-Hydroxyphenyl)pyruvate + L-Glutamate (R00734, EC 2.6.1.1, 2.6.1.9). Catalysed by aspartate aminotransferase: A3L10_06370; histidinol-phosphate aminotransferase: A3L10_01525, A3L10_02435.
  L-Aspartate <=> beta-Alanine. L-Aspartate <=> beta-Alanine + CO2 (R00489, EC 4.1.1.11). Catalysed by tyrosine decarboxylase / aspartate 1-decarboxylase: A3L10_08935.
  O-Phospho-L-homoserine <=> L-Threonine. O-Phospho-L-homoserine + H2O <=> L-Threonine + Orthophosphate (R01466, EC 4.2.3.1). Catalysed by threonine synthase: A3L10_05025, A3L10_05210, A3L10_07270.
  Dephospho-CoA <=> CoA. ATP + Dephospho-CoA <=> ADP + CoA (R00130, EC 2.7.1.24). Catalysed by dephospho-CoA kinase: A3L10_07345.
  1D-myo-Inositol 3-phosphate <=> myo-Inositol. 1D-myo-Inositol 3-phosphate + H2O <=> myo-Inositol + Orthophosphate (R01187, EC 3.1.3.25). Catalysed by myo-inositol-1(or 4)-monophosphatase: A3L10_00645.
  UDP-alpha-D-galactose <=> UDP-glucose. UDP-glucose <=> UDP-alpha-D-galactose (R00291, EC 5.1.3.2). Catalysed by UDP-glucose 4-epimerase: A3L10_08850.
  GMP <=> Guanosine. GMP + H2O <=> Guanosine + Orthophosphate (R01227, EC 3.1.3.5). Catalysed by 5'/3'-nucleotidase: A3L10_02890.
  Phenylpyruvate <=> L-Phenylalanine. L-Phenylalanine + 2-Oxoglutarate <=> Phenylpyruvate + L-Glutamate (R00694, EC 2.6.1.1, 2.6.1.9). Catalysed by aspartate aminotransferase: A3L10_06370; histidinol-phosphate aminotransferase: A3L10_01525, A3L10_02435.
  4-Aminobutanoate <=> Succinate semialdehyde. 4-Aminobutanoate + 2-Oxoglutarate <=> Succinate semialdehyde + L-Glutamate (R01648, EC 2.6.1.19). Catalysed by 4-aminobutyrate aminotransferase: A3L10_03435, A3L10_08330, A3L10_09020.
  alpha-D-Glucose 6-phosphate <=> D-Glucose 1-phosphate. D-Glucose 1-phosphate <=> alpha-D-Glucose 6-phosphate (R00959, EC 5.4.2.2). Catalysed by phosphomannomutase / phosphoglucomutase: A3L10_04670.
  Ubiquinone + NADH + H+ => Ubiquinol + NAD+. Ubiquinone + NADH + H+ + 4 H+ <=> Ubiquinol + NAD+ + 4 H+ (R11945, EC 7.1.1.2). Catalysed by NADH-quinone oxidoreductase subunit B: A3L10_03400; NADH-quinone oxidoreductase subunit C: A3L10_03405; NADH-quinone oxidoreductase subunit D: A3L10_03410; NADH-quinone oxidoreductase subunit E: A3L10_05620; NADH-quinone oxidoreductase subunit F: A3L10_05615; NADH-quinone oxidoreductase subunit H: A3L10_03395; NADH-quinone oxidoreductase subunit I: A3L10_03415; NADH-quinone oxidoreductase subunit M: A3L10_03390.
  D-Ribose 5-phosphate <=> 5-Phospho-alpha-D-ribose 1-diphosphate. ATP + D-Ribose 5-phosphate <=> AMP + 5-Phospho-alpha-D-ribose 1-diphosphate (R01049, EC 2.7.6.1). Catalysed by ribose-phosphate pyrophosphokinase: A3L10_07145.
  ADP + Orthophosphate <=> ATP + H2O. ATP + H2O <=> ADP + Orthophosphate (R00086, EC 3.6.1.15). Catalysed by nucleoside-triphosphatase: A3L10_01245.
  3-Oxostearoyl-[acp] <=> (3R)-3-Hydroxyoctadecanoyl-[acyl-carrier protein]. 3-Oxostearoyl-[acp] + NADPH + H+ <=> (3R)-3-Hydroxyoctadecanoyl-[acyl-carrier protein] + NADP+ (R07763, EC 1.1.1.100). Catalysed by 3-oxoacyl-[acyl-carrier protein] reductase: A3L10_02285, A3L10_03495.
  Octanoic acid <=> [Lipoyl-carrier protein E2]-N6-octanoyl-L-lysine. ATP + Octanoic acid + Lipoyl-carrier protein E2 <=> [Lipoyl-carrier protein E2]-N6-octanoyl-L-lysine + AMP + Diphosphate (R12429, EC 6.3.1.20). Catalysed by lipoate---protein ligase: A3L10_03315, A3L10_08050, A3L10_09340.
  3-Oxopropanoate <=> beta-Alanine. beta-Alanine + 2-Oxoglutarate <=> 3-Oxopropanoate + L-Glutamate (R00908, EC 2.6.1.19). Catalysed by 4-aminobutyrate aminotransferase: A3L10_03435, A3L10_08330, A3L10_09020.
  L-Glutamate <=> L-Glutamine. L-Glutamine + H2O <=> L-Glutamate + Ammonia (R00256, EC 3.5.1.2). Catalysed by phosphoribosylformylglycinamidine synthase subunit PurQ / glutaminase: A3L10_09830.
  2-Oxoglutarate <=> L-Glutamate. 2 L-Glutamate + NADP+ <=> L-Glutamine + 2-Oxoglutarate + NADPH + H+ (R00114, EC 1.4.1.13). Catalysed by glutamate synthase (NADPH) small chain: A3L10_06475, A3L10_06975, A3L10_07615.
  2-Oxoglutarate <=> L-Glutamate. L-Glutamate + NAD+ + H2O <=> 2-Oxoglutarate + Ammonia + NADH + H+ (R00243, EC 1.4.1.3). Catalysed by glutamate dehydrogenase (NAD(P)+): A3L10_05050.
